Inorganic Ion Transport and Metabolism in Rhodomicrobium vannielii ATCC 17100
Subsystem of KBase model GCF_000166055.1, a genome-scale metabolic model of Rhodomicrobium vannielii ATCC 17100. It holds 9 reactions and 17 genes.
The model file names no subsystems; reactions are grouped by the subsystem or pathway that their identifiers have in BiGG, VMH, KEGG or MetaCyc, so a group may be only a fragment of its pathway.

reaction | equation | compartment | EC | gene rule | PMID
Cadmium-translocating P-type ATPase | H2O [cytosol] + ATP [cytosol] + Cd2+ [cytosol] => ADP [cytosol] + Phosphate [cytosol] + H+ [cytosol] + Cd2+ [extracellular space] | several | 3.6.3.3, 3.6.3.46, 3.A.3.-.- | RVAN_RS03795 and RVAN_RS01885 | -
iron (II) transport via ABC system | H2O [cytosol] + ATP [cytosol] + Fe2+ [extracellular space] => ADP [cytosol] + Phosphate [cytosol] + H+ [cytosol] + Fe2+ [cytosol] | several | - | RVAN_RS17415 | -
phosphate-transporting ATPase | H2O [cytosol] + ATP [cytosol] + Phosphate [extracellular space] <=> ADP [cytosol] + 2 Phosphate [cytosol] + H+ [cytosol] | several | 3.6.3.27, 3.A.1.7.-, 7.3.2.1 | RVAN_RS11990 and RVAN_RS12000 and RVAN_RS11995 and RVAN_RS12005 | -
zinc transport via ABC system | H2O [cytosol] + ATP [cytosol] + Zn2+ [extracellular space] => ADP [cytosol] + Phosphate [cytosol] + Zn2+ [cytosol] + H+ [cytosol] | several | 3.A.1.15.-, 7.2.2.s | RVAN_RS15360 and RVAN_RS11070 and RVAN_RS15355 | -
K(+)-importing ATPase | H2O [cytosol] + ATP [cytosol] + K+ [extracellular space] => ADP [cytosol] + Phosphate [cytosol] + H+ [cytosol] + K+ [cytosol] | several | 3.6.3.10, 3.6.3.12, 7.2.2.d | RVAN_RS16470 or RVAN_RS16475 or RVAN_RS16465 | -
sulfate-transporting ATPase | H2O [cytosol] + ATP [cytosol] + Sulfate [extracellular space] => ADP [cytosol] + Phosphate [cytosol] + Sulfate [cytosol] + H+ [cytosol] | several | 3.6.3.25 | RVAN_RS06810 and RVAN_RS06805 and RVAN_RS06795 and RVAN_RS06800 | -
ATP phosphohydrolase (ferric-ion-transporting) | H2O [cytosol] + ATP [cytosol] + fe3 [extracellular space] => ADP [cytosol] + Phosphate [cytosol] + H+ [cytosol] + fe3 [cytosol] | several | 3.6.3.30, 7.2.2.e | - | -
Mercury (Hg+2) ABC transporter | H2O [cytosol] + ATP [cytosol] + Hg2+ [cytosol] => ADP [cytosol] + Phosphate [cytosol] + H+ [cytosol] + Hg2+ [extracellular space] | several | - | RVAN_RS03795 and RVAN_RS01885 | -
thiosulfate transport via ABC system | H2O [cytosol] + ATP [cytosol] + H2S2O3 [extracellular space] => ADP [cytosol] + Phosphate [cytosol] + H+ [cytosol] + H2S2O3 [cytosol] | several | 3.6.3.25, 7.3.2.d | RVAN_RS06795 or RVAN_RS06810 | -